One subsystem of AGORA2 Escherichia coli KTE6, a genome-scale metabolic model of Escherichia coli KTE6, version 2.01: 1142 reactions (part 2 of 6).

- L-alanyl-L-aspartate [extracellular space] <=> L-alanyl-L-aspartate [periplasm]. L-alanyl-L-aspartate diffusion extracellular to periplasm, no gene assigned.
- L-alanyl-L-aspartate [periplasm] + ATP [cytosol] + H2O [cytosol] => ADP [cytosol] + L-alanyl-L-aspartate [cytosol] + H+ [cytosol] + phosphate [cytosol]. L-alanyl-L-aspartate transport via ABC system, periplasmatic, no gene assigned.
- L-alanyl-L-glutamine [extracellular space] <=> L-alanyl-L-glutamine [periplasm]. L-alanyl-L-glutamine diffusion extracellular to periplasm, no gene assigned.
- L-alanyl-L-glutamine [periplasm] + ATP [cytosol] + H2O [cytosol] => ADP [cytosol] + L-alanyl-L-glutamine [cytosol] + H+ [cytosol] + phosphate [cytosol]. L-alanyl-L-glutamine transport via ABC system, periplasmatic, no gene assigned.
- L-alanyl-L-glutamate [extracellular space] <=> L-alanyl-L-glutamate [periplasm]. L-alanyl-L-glutamate diffusion extracellular to periplasm, no gene assigned.
- L-alanyl-L-glutamate [periplasm] + ATP [cytosol] + H2O [cytosol] => ADP [cytosol] + L-alanyl-L-glutamate [cytosol] + H+ [cytosol] + phosphate [cytosol]. L-alanyl-L-glutamate transport via ABC system, periplasmatic, no gene assigned.
- L-alanylglycine [extracellular space] <=> L-alanylglycine [periplasm]. L-alanylglycine diffusion extracellular to periplasm, no gene assigned.
- L-alanylglycine [periplasm] + ATP [cytosol] + H2O [cytosol] => ADP [cytosol] + L-alanylglycine [cytosol] + H+ [cytosol] + phosphate [cytosol]. L-alanylglycine transport via ABC system, periplasmatic, no gene assigned.
- L-alanyl-L-histidine [extracellular space] <=> L-alanyl-L-histidine [periplasm]. L-alanyl-L-histidine diffusion extracellular to periplasm, no gene assigned.
- L-alanyl-L-histidine [periplasm] + ATP [cytosol] + H2O [cytosol] => ADP [cytosol] + L-alanyl-L-histidine [cytosol] + H+ [cytosol] + phosphate [cytosol]. L-alanyl-L-histidine transport via ABC system, periplasmatic, no gene assigned.
- L-alanyl-L-leucine [extracellular space] <=> L-alanyl-L-leucine [periplasm]. L-alanyl-L-leucine diffusion extracellular to periplasm, no gene assigned.
- L-alanyl-L-leucine [periplasm] + ATP [cytosol] + H2O [cytosol] => ADP [cytosol] + L-alanyl-L-leucine [cytosol] + H+ [cytosol] + phosphate [cytosol]. L-alanyl-L-leucine transport via ABC system, periplasmatic, no gene assigned.
- L-alanyl-L-threonine [extracellular space] <=> L-alanyl-L-threonine [periplasm]. L-alanyl-L-threonine diffusion extracellular to periplasm, no gene assigned.
- L-alanyl-L-threonine [periplasm] + ATP [cytosol] + H2O [cytosol] => ADP [cytosol] + L-alanyl-L-threonine [cytosol] + H+ [cytosol] + phosphate [cytosol]. L-alanyl-L-threonine transport via ABC system, periplasmatic, no gene assigned.
- D-alanine [extracellular space] <=> D-alanine [periplasm]. D-alanine diffusion extracellular to periplasm, no gene assigned.
- D-alanine [periplasm] + H+ [periplasm] <=> D-alanine [cytosol] + H+ [cytosol]. D-Alanine Transport via Proton Symport, periplasmatic, no gene assigned.
- L-alanine [extracellular space] <=> L-alanine [periplasm]. L-alanine diffusion extracellular to periplasm, no gene assigned.
- L-alanine [periplasm] <=> L-alanine [cytosol]. Transport of Alanine via Pat4, periplasmatic, no gene assigned.
- L-alanine [periplasm] + H+ [periplasm] => L-alanine [cytosol] + H+ [cytosol]. L-alanine transport in via proton symport, periplasmatic, no gene assigned.
- Allantoin [extracellular space] <=> Allantoin [periplasm]. Allantoin diffusion extracellular to periplasm, no gene assigned.
- Allantoin [periplasm] + H+ [periplasm] <=> Allantoin [cytosol] + H+ [cytosol]. Allatoin transport in via proton symport, periplasmatic, no gene assigned.
- 4-Hydroxyalprazolam Glucuronide [extracellular space] <=> 4-Hydroxyalprazolam Glucuronide [periplasm]. 4-Hydroxyalprazolam Glucuronide diffusion extracellular to periplasm, no gene assigned.
- 4-Hydroxyalprazolam Glucuronide [periplasm] + H+ [periplasm] => 4-Hydroxyalprazolam Glucuronide [cytosol] + H+ [cytosol]. Glucuronate transport in via proton symport 4-Hydroxyalprazolam Glucuronide, periplasmatic, no gene assigned.
- 4-Hydroxyalprazolam [cytosol] => 4-Hydroxyalprazolam [periplasm]. beta-glucuronidase reaction product export 4-Hydroxyalprazolam, periplasmatic, no gene assigned.
- 4-Hydroxyalprazolam [extracellular space] <=> 4-Hydroxyalprazolam [periplasm]. 4-Hydroxyalprazolam diffusion extracellular to periplasm, no gene assigned.
- Alpha-Hydroxyalprazolam Glucuronide [extracellular space] <=> Alpha-Hydroxyalprazolam Glucuronide [periplasm]. Alpha-Hydroxyalprazolam Glucuronide diffusion extracellular to periplasm, no gene assigned.
- Alpha-Hydroxyalprazolam Glucuronide [periplasm] + H+ [periplasm] => Alpha-Hydroxyalprazolam Glucuronide [cytosol] + H+ [cytosol]. Glucuronate transport in via proton symport Alpha-Hydroxyalprazolam Glucuronide, periplasmatic, no gene assigned.
- Alpha-Hydroxyalprazolam [cytosol] => Alpha-Hydroxyalprazolam [periplasm]. beta-glucuronidase reaction product export Alpha-Hydroxyalprazolam, periplasmatic, no gene assigned.
- Alpha-Hydroxyalprazolam [extracellular space] <=> Alpha-Hydroxyalprazolam [periplasm]. Alpha-Hydroxyalprazolam diffusion extracellular to periplasm, no gene assigned.
- Desmethylalfentanil Glucuronide (AM14 Glucuronide) [extracellular space] <=> Desmethylalfentanil Glucuronide (AM14 Glucuronide) [periplasm]. Desmethylalfentanil Glucuronide (AM14 Glucuronide) diffusion extracellular to periplasm, no gene assigned.
- Desmethylalfentanil Glucuronide (AM14 Glucuronide) [periplasm] + H+ [periplasm] => Desmethylalfentanil Glucuronide (AM14 Glucuronide) [cytosol] + H+ [cytosol]. Glucuronate transport in via proton symport Desmethylalfentanil Glucuronide (AM14 Glucuronide), periplasmatic, no gene assigned.
- Desmethylalfentanil (AM14) [cytosol] => Desmethylalfentanil (AM14) [periplasm]. beta-glucuronidase reaction product export Desmethylalfentanil (AM14), periplasmatic, no gene assigned.
- Desmethylalfentanil (AM14) [extracellular space] <=> Desmethylalfentanil (AM14) [periplasm]. Desmethylalfentanil (AM14) diffusion extracellular to periplasm, no gene assigned.
- AM1c (cyclosporine) [cytosol] => AM1c (cyclosporine) [periplasm]. beta-glucuronidase reaction product export AM1c (cyclosporine), periplasmatic, no gene assigned.
- AM1c (cyclosporine) [extracellular space] <=> AM1c (cyclosporine) [periplasm]. AM1c (cyclosporine) diffusion extracellular to periplasm, no gene assigned.
- AM1c-glucuronide (cyclosporine) [extracellular space] <=> AM1c-glucuronide (cyclosporine) [periplasm]. AM1c-glucuronide (cyclosporine) diffusion extracellular to periplasm, no gene assigned.
- AM1c-glucuronide (cyclosporine) [periplasm] + H+ [periplasm] => AM1c-glucuronide (cyclosporine) [cytosol] + H+ [cytosol]. Glucuronate transport in via proton symport AM1c-glucuronide (cyclosporine), periplasmatic, no gene assigned.
- N-(4-Hydroxyphenyl)Propanamide Glucuronide (AM5 Glucuronide) [extracellular space] <=> N-(4-Hydroxyphenyl)Propanamide Glucuronide (AM5 Glucuronide) [periplasm]. N-(4-Hydroxyphenyl)Propanamide Glucuronide (AM5 Glucuronide) diffusion extracellular to periplasm, no gene assigned.
- N-(4-Hydroxyphenyl)Propanamide Glucuronide (AM5 Glucuronide) [periplasm] + H+ [periplasm] => N-(4-Hydroxyphenyl)Propanamide Glucuronide (AM5 Glucuronide) [cytosol] + H+ [cytosol]. Glucuronate transport in via proton symport N-(4-Hydroxyphenyl)Propanamide Glucuronide (AM5 Glucuronide), periplasmatic, no gene assigned.
- N-(4-Hydroxyphenyl)Propanamide (AM5) [cytosol] => N-(4-Hydroxyphenyl)Propanamide (AM5) [periplasm]. beta-glucuronidase reaction product export N-(4-Hydroxyphenyl)Propanamide (AM5), periplasmatic, no gene assigned.
- N-(4-Hydroxyphenyl)Propanamide (AM5) [extracellular space] <=> N-(4-Hydroxyphenyl)Propanamide (AM5) [periplasm]. N-(4-Hydroxyphenyl)Propanamide (AM5) diffusion extracellular to periplasm, no gene assigned.
- Desmethylnoralfentanil Glucuronide (AM6 Glucuronide) [extracellular space] <=> Desmethylnoralfentanil Glucuronide (AM6 Glucuronide) [periplasm]. Desmethylnoralfentanil Glucuronide (AM6 Glucuronide) diffusion extracellular to periplasm, no gene assigned.
- Desmethylnoralfentanil Glucuronide (AM6 Glucuronide) [periplasm] + H+ [periplasm] => Desmethylnoralfentanil Glucuronide (AM6 Glucuronide) [cytosol] + H+ [cytosol]. Glucuronate transport in via proton symport Desmethylnoralfentanil Glucuronide (AM6 Glucuronide), periplasmatic, no gene assigned.
- Desmethylnoralfentanil (AM6) [cytosol] => Desmethylnoralfentanil (AM6) [periplasm]. beta-glucuronidase reaction product export Desmethylnoralfentanil (AM6), periplasmatic, no gene assigned.
- Desmethylnoralfentanil (AM6) [extracellular space] <=> Desmethylnoralfentanil (AM6) [periplasm]. Desmethylnoralfentanil (AM6) diffusion extracellular to periplasm, no gene assigned.
- Carboxylamiodarone Glucuronide (M19) [extracellular space] <=> Carboxylamiodarone Glucuronide (M19) [periplasm]. Carboxylamiodarone Glucuronide (M19) diffusion extracellular to periplasm, no gene assigned.
- Carboxylamiodarone Glucuronide (M19) [periplasm] + H+ [periplasm] => Carboxylamiodarone Glucuronide (M19) [cytosol] + H+ [cytosol]. Glucuronate transport in via proton symport Carboxylamiodarone Glucuronide (M19), periplasmatic, no gene assigned.
- Carboxylamiodarone (M12) [cytosol] => Carboxylamiodarone (M12) [periplasm]. beta-glucuronidase reaction product export Carboxylamiodarone (M12), periplasmatic, no gene assigned.
- Carboxylamiodarone (M12) [extracellular space] <=> Carboxylamiodarone (M12) [periplasm]. Carboxylamiodarone (M12) diffusion extracellular to periplasm, no gene assigned.
- Amiodarone Glucuronide (M16) [extracellular space] <=> Amiodarone Glucuronide (M16) [periplasm]. Amiodarone Glucuronide (M16) diffusion extracellular to periplasm, no gene assigned.
- Amiodarone Glucuronide (M16) [periplasm] + H+ [periplasm] => Amiodarone Glucuronide (M16) [cytosol] + H+ [cytosol]. Glucuronate transport in via proton symport Amiodarone Glucuronide (M16), periplasmatic, no gene assigned.
- Amiodarone [cytosol] => Amiodarone [periplasm]. beta-glucuronidase reaction product export Amiodarone, periplasmatic, no gene assigned.
- Amiodarone [extracellular space] <=> Amiodarone [periplasm]. Amiodarone diffusion extracellular to periplasm, no gene assigned.
- Amantadine M6 Glucuronide [extracellular space] <=> Amantadine M6 Glucuronide [periplasm]. Amantadine M6 Glucuronide diffusion extracellular to periplasm, no gene assigned.
- Amantadine M6 Glucuronide [periplasm] + H+ [periplasm] => Amantadine M6 Glucuronide [cytosol] + H+ [cytosol]. Glucuronate transport in via proton symport Amantadine M6 Glucuronide, periplasmatic, no gene assigned.
- Oxidation Product Of M3 M6 [cytosol] => Oxidation Product Of M3 M6 [periplasm]. beta-glucuronidase reaction product export Oxidation Product Of M3 M6, periplasmatic, no gene assigned.
- Oxidation Product Of M3 M6 [extracellular space] <=> Oxidation Product Of M3 M6 [periplasm]. Oxidation Product Of M3 M6 diffusion extracellular to periplasm, no gene assigned.
- 4-Aminobenzoylglycine Glucuronide [extracellular space] <=> 4-Aminobenzoylglycine Glucuronide [periplasm]. 4-Aminobenzoylglycine Glucuronide diffusion extracellular to periplasm, no gene assigned.
- 4-Aminobenzoylglycine Glucuronide [periplasm] + H+ [periplasm] => 4-Aminobenzoylglycine Glucuronide [cytosol] + H+ [cytosol]. Glucuronate transport in via proton symport 4-Aminobenzoylglycine Glucuronide, periplasmatic, no gene assigned.
- 4-Aminobenzoylglycine [cytosol] => 4-Aminobenzoylglycine [periplasm]. beta-glucuronidase reaction product export 4-Aminobenzoylglycine, periplasmatic, no gene assigned.
- 4-Aminobenzoylglycine [extracellular space] <=> 4-Aminobenzoylglycine [periplasm]. 4-Aminobenzoylglycine diffusion extracellular to periplasm, no gene assigned.
- L-arabinose [extracellular space] <=> L-arabinose [periplasm]. L-arabinose diffusion extracellular to periplasm, no gene assigned.
- L-arabinose [periplasm] + ATP [cytosol] + H2O [cytosol] => ADP [cytosol] + L-arabinose [cytosol] + H+ [cytosol] + phosphate [cytosol]. L-arabinose transport via ABC system, periplasmatic (EC 3.6.3.17), no gene assigned.
- Arbutin [extracellular space] <=> Arbutin [periplasm]. Arbutin diffusion extracellular to periplasm, no gene assigned.
- Arbutin [periplasm] + Phosphoenolpyruvate [cytosol] => Arbutin 6-phosphate [cytosol] + Pyruvate [cytosol]. arbutin transport via PEP:Pyr PTS, periplasmatic, no gene assigned.
- L-arginine [extracellular space] <=> L-arginine [periplasm]. L-arginine diffusion extracellular to periplasm, no gene assigned.
- L-arginine [periplasm] + Ornithine [cytosol] <=> L-arginine [cytosol] + Ornithine [periplasm]. Y+Lat2 Utilized Transport, periplasmatic, no gene assigned.
- ATP [cytosol] + H2O [cytosol] + Ornithine [periplasm] => ADP [cytosol] + H+ [cytosol] + Ornithine [cytosol] + phosphate [cytosol]. ornithine transport via ABC system, periplasmatic (EC 3.6.3.21), no gene assigned.
- Ornithine [cytosol] + Putrescine [periplasm] <=> Ornithine [periplasm] + Putrescine [cytosol]. putrescine/ornithine antiporter, periplasmatic, no gene assigned.
- Ornithine [extracellular space] <=> Ornithine [periplasm]. Ornithine diffusion extracellular to periplasm, no gene assigned.
- Putrescine [cytosol] => Putrescine [periplasm]. putrescine excretion (cytosol to extracellular), periplasmatic, no gene assigned.
- ATP [cytosol] + H2O [cytosol] + Putrescine [periplasm] => ADP [cytosol] + H+ [cytosol] + phosphate [cytosol] + Putrescine [cytosol]. Putrescine-ABC transport, periplasmatic (EC 3.6.3.31), no gene assigned.
- H+ [periplasm] + Putrescine [periplasm] => H+ [cytosol] + Putrescine [cytosol]. putrescine transport in via proton symport, periplasmatic, no gene assigned.
- Putrescine [extracellular space] <=> Putrescine [periplasm]. Putrescine diffusion extracellular to periplasm, no gene assigned.
- L-asparagine [extracellular space] <=> L-asparagine [periplasm]. L-asparagine diffusion extracellular to periplasm, no gene assigned.
- L-asparagine [periplasm] + H+ [periplasm] <=> L-asparagine [cytosol] + H+ [cytosol]. L-asparagine reversible transport via proton symport, periplasmatic, no gene assigned.
- L-aspartate [extracellular space] <=> L-aspartate [periplasm]. L-aspartate diffusion extracellular to periplasm, no gene assigned.
- L-aspartate [periplasm] + ATP [cytosol] + H2O [cytosol] => ADP [cytosol] + L-aspartate [cytosol] + H+ [cytosol] + phosphate [cytosol]. L-aspartate transport via ABC system, periplasmatic (EC 3.6.3.21), no gene assigned.
- L-aspartate [periplasm] + 2 H+ [periplasm] => L-aspartate [cytosol] + 2 H+ [cytosol]. Aspartate transport via proton symport (2 H) irreversible, periplasmatic, no gene assigned.
- L-aspartate [periplasm] + 3 H+ [periplasm] => L-aspartate [cytosol] + 3 H+ [cytosol]. L-asparate transport via proton symport (3 H), periplasmatic, no gene assigned.
- atorvastatin-acid [cytosol] => atorvastatin-acid [periplasm]. beta-glucuronidase reaction product export atorvastatin-acid, periplasmatic, no gene assigned.
- atorvastatin-acid [extracellular space] <=> atorvastatin-acid [periplasm]. atorvastatin-acid diffusion extracellular to periplasm, no gene assigned.
- atorvastatin-acyl-glucuronide / G2 [extracellular space] <=> atorvastatin-acyl-glucuronide / G2 [periplasm]. atorvastatin-acyl-glucuronide / G2 diffusion extracellular to periplasm, no gene assigned.
- atorvastatin-acyl-glucuronide / G2 [periplasm] + H+ [periplasm] => atorvastatin-acyl-glucuronide / G2 [cytosol] + H+ [cytosol]. Glucuronate transport in via proton symport atorvastatin-acyl-glucuronide / G2, periplasmatic, no gene assigned.
- atorvastatin-ether-glucuronide -G1 [extracellular space] <=> atorvastatin-ether-glucuronide -G1 [periplasm]. atorvastatin-ether-glucuronide -G1 diffusion extracellular to periplasm, no gene assigned.
- atorvastatin-ether-glucuronide -G1 [periplasm] + H+ [periplasm] => atorvastatin-ether-glucuronide -G1 [cytosol] + H+ [cytosol]. Glucuronate transport in via proton symport atorvastatin-ether-glucuronide -G1, periplasmatic, no gene assigned.
- atorvastatin-lactone-ether-glucuronide / G3 [extracellular space] <=> atorvastatin-lactone-ether-glucuronide / G3 [periplasm]. atorvastatin-lactone-ether-glucuronide / G3 diffusion extracellular to periplasm, no gene assigned.
- atorvastatin-lactone-ether-glucuronide / G3 [periplasm] + H+ [periplasm] => atorvastatin-lactone-ether-glucuronide / G3 [cytosol] + H+ [cytosol]. Glucuronate transport in via proton symport atorvastatin-lactone-ether-glucuronide / G3, periplasmatic, no gene assigned.
- atorvastatin-lactone [cytosol] => atorvastatin-lactone [periplasm]. beta-glucuronidase reaction product export atorvastatin-lactone, periplasmatic, no gene assigned.
- atorvastatin-lactone [extracellular space] <=> atorvastatin-lactone [periplasm]. atorvastatin-lactone diffusion extracellular to periplasm, no gene assigned.
- Bis-(P-Hydroxy-Phenyl)-Pyridyl-2-Methane Glucuronide [extracellular space] <=> Bis-(P-Hydroxy-Phenyl)-Pyridyl-2-Methane Glucuronide [periplasm]. Bis-(P-Hydroxy-Phenyl)-Pyridyl-2-Methane Glucuronide diffusion extracellular to periplasm, no gene assigned.
- Bis-(P-Hydroxy-Phenyl)-Pyridyl-2-Methane Glucuronide [periplasm] + H+ [periplasm] => Bis-(P-Hydroxy-Phenyl)-Pyridyl-2-Methane Glucuronide [cytosol] + H+ [cytosol]. Glucuronate transport in via proton symport Bis-(P-Hydroxy-Phenyl)-Pyridyl-2-Methane Glucuronide, periplasmatic, no gene assigned.
- (Bis-(P-Hydroxyphenyl)-Pyridyl-2-Methane [cytosol] => (Bis-(P-Hydroxyphenyl)-Pyridyl-2-Methane [periplasm]. beta-glucuronidase reaction product export (Bis-(P-Hydroxyphenyl)-Pyridyl-2-Methane, periplasmatic, no gene assigned.
- (Bis-(P-Hydroxyphenyl)-Pyridyl-2-Methane [extracellular space] <=> (Bis-(P-Hydroxyphenyl)-Pyridyl-2-Methane [periplasm]. (Bis-(P-Hydroxyphenyl)-Pyridyl-2-Methane diffusion extracellular to periplasm, no gene assigned.
- BILR 355 [cytosol] => BILR 355 [periplasm]. beta-glucuronidase reaction product export BILR 355, periplasmatic, no gene assigned.
- BILR 355 [extracellular space] <=> BILR 355 [periplasm]. BILR 355 diffusion extracellular to periplasm, no gene assigned.
- BILR M10 [extracellular space] <=> BILR M10 [periplasm]. BILR M10 diffusion extracellular to periplasm, no gene assigned.
- BILR M10 [periplasm] + H+ [periplasm] => BILR M10 [cytosol] + H+ [cytosol]. Glucuronate transport in via proton symport BILR M10, periplasmatic, no gene assigned.
- BILR M12 [extracellular space] <=> BILR M12 [periplasm]. BILR M12 diffusion extracellular to periplasm, no gene assigned.
- BILR M12 [periplasm] + H+ [periplasm] => BILR M12 [cytosol] + H+ [cytosol]. Glucuronate transport in via proton symport BILR M12, periplasmatic, no gene assigned.
- BILR M14 [cytosol] => BILR M14 [periplasm]. beta-glucuronidase reaction product export BILR M14, periplasmatic, no gene assigned.
- BILR M14 [extracellular space] <=> BILR M14 [periplasm]. BILR M14 diffusion extracellular to periplasm, no gene assigned.
- BILR M15 [extracellular space] <=> BILR M15 [periplasm]. BILR M15 diffusion extracellular to periplasm, no gene assigned.
- BILR M15 [periplasm] + H+ [periplasm] => BILR M15 [cytosol] + H+ [cytosol]. Glucuronate transport in via proton symport BILR M15, periplasmatic, no gene assigned.
- BILR M16 [extracellular space] <=> BILR M16 [periplasm]. BILR M16 diffusion extracellular to periplasm, no gene assigned.
- BILR M16 [periplasm] + H+ [periplasm] => BILR M16 [cytosol] + H+ [cytosol]. Glucuronate transport in via proton symport BILR M16, periplasmatic, no gene assigned.
- BILR M7 [cytosol] => BILR M7 [periplasm]. beta-glucuronidase reaction product export BILR M7, periplasmatic, no gene assigned.
- BILR M7 [extracellular space] <=> BILR M7 [periplasm]. BILR M7 diffusion extracellular to periplasm, no gene assigned.
- Bosentan Glucuronide [extracellular space] <=> Bosentan Glucuronide [periplasm]. Bosentan Glucuronide diffusion extracellular to periplasm, no gene assigned.
- Bosentan Glucuronide [periplasm] + H+ [periplasm] => Bosentan Glucuronide [cytosol] + H+ [cytosol]. Glucuronate transport in via proton symport Bosentan Glucuronide, periplasmatic, no gene assigned.
- Bosentan [cytosol] => Bosentan [periplasm]. beta-glucuronidase reaction product export Bosentan, periplasmatic, no gene assigned.
- Bosentan [extracellular space] <=> Bosentan [periplasm]. Bosentan diffusion extracellular to periplasm, no gene assigned.
- Biotin [extracellular space] <=> Biotin [periplasm]. Biotin diffusion extracellular to periplasm, no gene assigned.
- Biotin [periplasm] <=> Biotin [cytosol]. Biotin uptake via permease (reversible), periplasmatic, no gene assigned.
- butanesulfonate [extracellular space] <=> butanesulfonate [periplasm]. butanesulfonate diffusion extracellular to periplasm, no gene assigned.
- ATP [cytosol] + butanesulfonate [periplasm] + H2O [cytosol] => ADP [cytosol] + butanesulfonate [cytosol] + H+ [cytosol] + phosphate [cytosol]. butanesulfonate transport via ABC system, periplasmatic, no gene assigned.
- Butyrate [extracellular space] <=> Butyrate [periplasm]. butyrate diffusion extracellular to periplasm, no gene assigned.
- Butyrate [periplasm] + H+ [periplasm] <=> Butyrate [cytosol] + H+ [cytosol]. Butyrate Transport via Proton Symport, Reversible, periplasmatic, no gene assigned.
- Benzamide [periplasm] + H+ [periplasm] <=> Benzamide [cytosol] + H+ [cytosol]. Benzamide transport via proton symport, periplasm, no gene assigned.
- Benzoic Acid Glucuronide [extracellular space] <=> Benzoic Acid Glucuronide [periplasm]. Benzoic Acid Glucuronide diffusion extracellular to periplasm, no gene assigned.
- Benzoic Acid Glucuronide [periplasm] + H+ [periplasm] => Benzoic Acid Glucuronide [cytosol] + H+ [cytosol]. Glucuronate transport in via proton symport Benzoic Acid Glucuronide, periplasmatic, no gene assigned.
- benzoate [cytosol] => benzoate [periplasm]. beta-glucuronidase reaction product export Benzoate, periplasmatic, no gene assigned.
- benzoate [extracellular space] <=> benzoate [periplasm]. benzoate diffusion extracellular to periplasm, no gene assigned.
- chenodeoxycholate [extracellular space] <=> chenodeoxycholate [periplasm]. chenodeoxycholate diffusion extracellular to periplasm, no gene assigned.
- chenodeoxycholate [periplasm] + H+ [periplasm] <=> chenodeoxycholate [cytosol] + H+ [cytosol]. Bile acid transport, chenodeoxycholate, periplasmatic, no gene assigned.
- calcium(2+) [extracellular space] <=> calcium(2+) [periplasm]. calcium(2+) diffusion extracellular to periplasm (EC 3.6.3.8), no gene assigned.
- calcium(2+) [periplasm] + H+ [cytosol] => calcium(2+) [cytosol] + H+ [periplasm]. Calcium transport via proton antiport, irreversible, periplasmatic, no gene assigned.
- S-carboxy ibuprofen glucuronide [extracellular space] <=> S-carboxy ibuprofen glucuronide [periplasm]. S-carboxy ibuprofen glucuronide diffusion extracellular to periplasm, no gene assigned.
- S-carboxy ibuprofen glucuronide [periplasm] + H+ [periplasm] => S-carboxy ibuprofen glucuronide [cytosol] + H+ [cytosol]. Glucuronate transport in via proton symport (in),S-carboxy ibuprofen glucuronide, periplasmatic, no gene assigned.
- S-carboxy ibuprofen [cytosol] => S-carboxy ibuprofen [periplasm]. beta-glucuronidase reaction product export,S-carboxy ibuprofen, periplasmatic, no gene assigned.
- S-carboxy ibuprofen [extracellular space] <=> S-carboxy ibuprofen [periplasm]. S-carboxy ibuprofen diffusion extracellular to periplasm, no gene assigned.
- Cob(I)alamin [extracellular space] <=> Cob(I)alamin [periplasm]. Cob(I)alamin diffusion extracellular to periplasm, no gene assigned.
- ATP [cytosol] + Cob(I)alamin [periplasm] + H2O [cytosol] => ADP [cytosol] + Cob(I)alamin [cytosol] + H+ [cytosol] + phosphate [cytosol]. Cob(1)alamin transport via ABC system, periplasmatic (EC 3.6.3.33), no gene assigned.
- Cob(I)alamin [cytosol] => Cob(I)alamin [periplasm]. Cobalamin secretion, periplasmatic, no gene assigned.
- Cob(II)alamin [extracellular space] <=> Cob(II)alamin [periplasm]. Cob(II)alamin diffusion extracellular to periplasm, no gene assigned.
- ATP [cytosol] + Cob(II)alamin [periplasm] + H2O [cytosol] => ADP [cytosol] + Cob(II)alamin [cytosol] + H+ [cytosol] + phosphate [cytosol]. Cob(II)alamin transport via ABC system, periplasmatic, no gene assigned.
- Carbamazepine Glucuronide [extracellular space] <=> Carbamazepine Glucuronide [periplasm]. Carbamazepine Glucuronide diffusion extracellular to periplasm, no gene assigned.
- Carbamazepine Glucuronide [periplasm] + H+ [periplasm] => Carbamazepine Glucuronide [cytosol] + H+ [cytosol]. Glucuronate transport in via proton symport Carbamazepine Glucuronide, periplasmatic, no gene assigned.
- Carbamazepine [cytosol] => Carbamazepine [periplasm]. beta-glucuronidase reaction product export Carbamazepine, periplasmatic, no gene assigned.
- Carbamazepine [extracellular space] <=> Carbamazepine [periplasm]. Carbamazepine diffusion extracellular to periplasm, no gene assigned.
- ATP [cytosol] + Cadmium [cytosol] + H2O [cytosol] => ADP [cytosol] + Cadmium [periplasm] + H+ [cytosol] + phosphate [cytosol]. cadmium transport out via ABC system, periplasmatic, no gene assigned.
- Cadmium [extracellular space] <=> Cadmium [periplasm]. Cadmium diffusion extracellular to periplasm, no gene assigned.
- CD6168 Glucuronide [extracellular space] <=> CD6168 Glucuronide [periplasm]. CD6168 Glucuronide diffusion extracellular to periplasm, no gene assigned.
- CD6168 Glucuronide [periplasm] + H+ [periplasm] => CD6168 Glucuronide [cytosol] + H+ [cytosol]. Glucuronate transport in via proton symport CD6168 Glucuronide, periplasmatic, no gene assigned.
- CD6168 [cytosol] => CD6168 [periplasm]. beta-glucuronidase reaction product export CD6168, periplasmatic, no gene assigned.
- CD6168 [extracellular space] <=> CD6168 [periplasm]. CD6168 diffusion extracellular to periplasm, no gene assigned.
- L-cysteinylglycine [extracellular space] <=> L-cysteinylglycine [periplasm]. L-cysteinylglycine diffusion extracellular to periplasm, no gene assigned.
- ATP [cytosol] + L-cysteinylglycine [periplasm] + H2O [cytosol] => ADP [cytosol] + L-cysteinylglycine [cytosol] + H+ [cytosol] + phosphate [cytosol]. L-cysteinylglycine transport via ABC system, periplasmatic, no gene assigned.
- Chloramphenicol 3-Glucuronide [extracellular space] <=> Chloramphenicol 3-Glucuronide [periplasm]. Chloramphenicol 3-Glucuronide diffusion extracellular to periplasm, no gene assigned.
- Chloramphenicol 3-Glucuronide [periplasm] + H+ [periplasm] => Chloramphenicol 3-Glucuronide [cytosol] + H+ [cytosol]. Glucuronate transport in via proton symport Chloramphenicol 3-Glucuronide, periplasmatic, no gene assigned.
- Chloramphenicol [cytosol] => Chloramphenicol [periplasm]. beta-glucuronidase reaction product export Chloramphenicol, periplasmatic, no gene assigned.
- Chloramphenicol [extracellular space] <=> Chloramphenicol [periplasm]. Chloramphenicol diffusion extracellular to periplasm, no gene assigned.
- Cholate [extracellular space] <=> Cholate [periplasm]. Cholate diffusion extracellular to periplasm, no gene assigned.
- Cholate [periplasm] + H+ [periplasm] <=> Cholate [cytosol] + H+ [cytosol]. Bile acid transport, cholate, periplasmatic, no gene assigned.
- Choline [extracellular space] <=> Choline [periplasm]. Choline diffusion extracellular to periplasm, no gene assigned.
- Choline [periplasm] + H+ [periplasm] <=> Choline [cytosol] + H+ [cytosol]. choline transport via proton symport, reversible, periplasmatic, no gene assigned.
- Citrate [extracellular space] <=> Citrate [periplasm]. Citrate diffusion extracellular to periplasm, no gene assigned.
- Citrate [periplasm] + Succinate [cytosol] <=> Citrate [cytosol] + Succinate [periplasm]. Citrate transport via succinate antiport, periplasmatic, no gene assigned.
- 2 H+ [periplasm] + Succinate [periplasm] => 2 H+ [cytosol] + Succinate [cytosol]. succinate transport via proton symport (2 H), periplasmatic, no gene assigned.
- Succinate [cytosol] <=> Succinate [periplasm]. Succinate transport via diffusion, periplasmatic, no gene assigned.
- 3 H+ [periplasm] + Succinate [periplasm] => 3 H+ [cytosol] + Succinate [cytosol]. Succintate transport via proton symport (3 H), periplasmatic, no gene assigned.
- Succinate [extracellular space] <=> Succinate [periplasm]. Succinate diffusion extracellular to periplasm, no gene assigned.
- ATP [cytosol] + 2 Citrate [periplasm] + Fe3+ [periplasm] + H2O [cytosol] => ADP [cytosol] + 2 Citrate [cytosol] + Fe3+ [cytosol] + H+ [cytosol] + phosphate [cytosol]. iron (III) dicitrate transport via ABC system, periplasmatic, no gene assigned.
- Carboxycelecoxib Glucuronide [extracellular space] <=> Carboxycelecoxib Glucuronide [periplasm]. Carboxycelecoxib Glucuronide diffusion extracellular to periplasm, no gene assigned.
- Carboxycelecoxib Glucuronide [periplasm] + H+ [periplasm] => Carboxycelecoxib Glucuronide [cytosol] + H+ [cytosol]. Glucuronate transport in via proton symport Carboxycelecoxib Glucuronide, periplasmatic, no gene assigned.
- Carboxycelecoxib [cytosol] => Carboxycelecoxib [periplasm]. beta-glucuronidase reaction product export Carboxycelecoxib, periplasmatic, no gene assigned.
- Carboxycelecoxib [extracellular space] <=> Carboxycelecoxib [periplasm]. Carboxycelecoxib diffusion extracellular to periplasm, no gene assigned.
- Celecoxib Glucuronide [extracellular space] <=> Celecoxib Glucuronide [periplasm]. Celecoxib Glucuronide diffusion extracellular to periplasm, no gene assigned.
- Celecoxib Glucuronide [periplasm] + H+ [periplasm] => Celecoxib Glucuronide [cytosol] + H+ [cytosol]. Glucuronate transport in via proton symport Celecoxib Glucuronide, periplasmatic, no gene assigned.
- Celecoxib [cytosol] => Celecoxib [periplasm]. beta-glucuronidase reaction product export Celecoxib, periplasmatic, no gene assigned.
- Celecoxib [extracellular space] <=> Celecoxib [periplasm]. Celecoxib diffusion extracellular to periplasm, no gene assigned.
- Clopidogrel Carboxylic Acid [cytosol] => Clopidogrel Carboxylic Acid [periplasm]. beta-glucuronidase reaction product export Clopidogrel Carboxylic Acid, periplasmatic, no gene assigned.
- Clopidogrel Carboxylic Acid [extracellular space] <=> Clopidogrel Carboxylic Acid [periplasm]. Clopidogrel Carboxylic Acid diffusion extracellular to periplasm, no gene assigned.
- Clopidogrel Acyl-Beta-D-Glucuronide [extracellular space] <=> Clopidogrel Acyl-Beta-D-Glucuronide [periplasm]. Clopidogrel Acyl-Beta-D-Glucuronide diffusion extracellular to periplasm, no gene assigned.
- Clopidogrel Acyl-Beta-D-Glucuronide [periplasm] + H+ [periplasm] => Clopidogrel Acyl-Beta-D-Glucuronide [cytosol] + H+ [cytosol]. Glucuronate transport in via proton symport Clopidogrel Acyl-Beta-D-Glucuronide, periplasmatic, no gene assigned.
- Chloride [extracellular space] <=> Chloride [periplasm]. Chloride diffusion extracellular to periplasm, no gene assigned.
- Chloride [periplasm] <=> Chloride [cytosol]. Major Facilitator(MFS) TCDB:2.A.1.14.6, periplasmatic, no gene assigned.
- CO2 [extracellular space] <=> CO2 [periplasm]. carbon dioxide diffusion extracellular to periplasm, no gene assigned.
- CO2 [periplasm] <=> CO2 [cytosol]. CO2 Transporter via Diffusion, periplasmatic, no gene assigned.
- Co2+ [extracellular space] <=> Co2+ [periplasm]. Co2+ diffusion extracellular to periplasm, no gene assigned.
- Co2+ [cytosol] <=> Co2+ [periplasm]. cobalt transport in/out via permease (no H+), periplasmatic, no gene assigned.
- L-Carnitine [extracellular space] <=> L-Carnitine [periplasm]. L-Carnitine diffusion extracellular to periplasm, no gene assigned.
- L-Carnitine [periplasm] + gamma-butyrobetaine [cytosol] <=> L-Carnitine [cytosol] + gamma-butyrobetaine [periplasm]. Carnitine/butyrobetaine antiporter, periplasmatic, no gene assigned.
- gamma-butyrobetaine [extracellular space] <=> gamma-butyrobetaine [periplasm]. gamma-butyrobetaine diffusion extracellular to periplasm, no gene assigned.
- cerivastatin-M1 [cytosol] => cerivastatin-M1 [periplasm]. beta-glucuronidase reaction product export cerivastatin-M1, periplasmatic, no gene assigned.
- cerivastatin-M1 [extracellular space] <=> cerivastatin-M1 [periplasm]. cerivastatin-M1 diffusion extracellular to periplasm, no gene assigned.
- cerivastatin-M23 [cytosol] => cerivastatin-M23 [periplasm]. beta-glucuronidase reaction product export cerivastatin-M23, periplasmatic, no gene assigned.
- cerivastatin-M23 [extracellular space] <=> cerivastatin-M23 [periplasm]. cerivastatin-M23 diffusion extracellular to periplasm, no gene assigned.
- cytosine [extracellular space] <=> cytosine [periplasm]. cytosine diffusion extracellular to periplasm, no gene assigned.
- cytosine [periplasm] + H+ [periplasm] => cytosine [cytosol] + H+ [cytosol]. cytosine transport in via proton symport, periplasmatic, no gene assigned.
- crotonobetaine [extracellular space] <=> crotonobetaine [periplasm]. crotonobetaine diffusion extracellular to periplasm, no gene assigned.
- crotonobetaine [cytosol] => crotonobetaine [periplasm]. Crotonobetaine transport, periplasmatic, no gene assigned.
- Cu2+ [extracellular space] <=> Cu2+ [periplasm]. Cu2+ diffusion extracellular to periplasm, no gene assigned.
- ATP [cytosol] + Cu2+ [periplasm] + H2O [cytosol] => ADP [cytosol] + Cu2+ [cytosol] + H+ [cytosol] + phosphate [cytosol]. Copper transport via ABC system, periplasmatic, no gene assigned.
- ATP [cytosol] + Cu2+ [cytosol] + H2O [cytosol] => ADP [cytosol] + Cu2+ [periplasm] + H+ [cytosol] + phosphate [cytosol]. Copper export via ATPase, periplasmatic, no gene assigned.

Subsystem: Transport, periplasmatic